One subsystem of AGORA2 Staphylococcus aureus M1034, a genome-scale metabolic model of Staphylococcus aureus M1034, version 2.01: 7 reactions and 7 genes.

1. N-acetylglutamate synthase, EC 2.3.1.1
   Acetyl-CoA + L-glutamate -> N-acetyl-L-glutamate(2-) + CoA + H+  (cytosol)
   Genes: 1169259.3.170_19_1.peg or 1169259.3.170_19_1.peg

2. Acetylornithine deacetylase, reversible, EC 3.5.1.14, 3.5.1.16
   N(2)-acetyl-L-ornithine + H2O <-> Acetate + Ornithine  (cytosol)
   Genes: 1169259.3.168.peg or 1169259.3.2143_16.peg

3. ornithine carbamoyltransferase, EC 2.1.3.3
   Carbamoyl phosphate + Ornithine <-> L-citrulline + H+ + phosphate  (cytosol)
   Genes: 1169259.3.1927_21.peg or 1169259.3.383_21.peg

4. Ornithine Decarboxylase, EC 4.1.1.17
   H+ + Ornithine -> CO2 + Putrescine  (cytosol)

5. Spermidine Synthase, EC 2.5.1.16
   S-Adenosylmethioninamine + Putrescine -> 5-Methylthioadenosine + H+ + Spermidine  (cytosol)

6. N-acetyl-g-glutamyl-phosphate reductase, EC 1.2.1.38
   2-acetamido-5-oxopentanoate + NADP+ + phosphate <-> N-acetyl-L-gamma-glutamyl phosphate(3-) + H+ + NADPH  (cytosol)
   Genes: 1169259.3.171.peg

7. Arginase, EC 3.5.3.1
   L-arginine + H2O -> Ornithine + Urea  (cytosol)
   Genes: WUS_RS08215

Subsystem: Urea cycle